Pathway: Arginine biosynthesis - Pectobacterium carotovorum subsp. carotovorum PC1
KEGG pathway pct00220
Organism: Pectobacterium carotovorum subsp. carotovorum PC1 (Prokaryotes > Bacteria > Enterobacteria > Pectobacterium)
Genes are placed on KEGG's reference pathway by orthology. The organism may not use every step.
Class: Metabolism > Amino acid metabolism

Ornithine biosynthesis, glutamate => ornithine (module M00028, complete in this genome):
Step 1: L-Glutamate => N-Acetyl-L-glutamate. Acetyl-CoA + L-Glutamate <=> CoA + N-Acetyl-L-glutamate (R00259, EC 2.3.1.1). Catalysed by amino-acid N-acetyltransferase: PC1_0919.
Step 2: N-Acetyl-L-glutamate => N-Acetyl-L-glutamate 5-phosphate. ATP + N-Acetyl-L-glutamate <=> ADP + N-Acetyl-L-glutamate 5-phosphate (R02649, EC 2.7.2.8). Catalysed by acetylglutamate kinase: PC1_4059.
Step 3: N-Acetyl-L-glutamate 5-phosphate => N-Acetyl-L-glutamate 5-semialdehyde. N-Acetyl-L-glutamate 5-semialdehyde + Orthophosphate + NADP+ <=> N-Acetyl-L-glutamate 5-phosphate + NADPH + H+ (R03443, EC 1.2.1.38). Catalysed by N-acetyl-gamma-glutamyl-phosphate reductase: PC1_4060.
Step 4: N-Acetyl-L-glutamate 5-semialdehyde => N-Acetylornithine. N-Acetylornithine + 2-Oxoglutarate <=> N-Acetyl-L-glutamate 5-semialdehyde + L-Glutamate (R02283, EC 2.6.1.11). Catalysed by acetylornithine/N-succinyldiaminopimelate aminotransferase: PC1_3854.
Step 5: N-Acetylornithine => L-Ornithine. N-Acetylornithine + H2O <=> Acetate + L-Ornithine (R00669, EC 3.5.1.16). Catalysed by acetylornithine deacetylase: PC1_4061.

Arginine biosynthesis, ornithine => arginine (module M00844, complete in this genome):
Step 1: Carbamoyl phosphate + L-Ornithine => L-Citrulline. Carbamoyl phosphate + L-Ornithine <=> Orthophosphate + L-Citrulline (R01398, EC 2.1.3.3). Catalysed by ornithine carbamoyltransferase: PC1_0374.
Step 2: L-Citrulline + L-Aspartate => N-(L-Arginino)succinate. ATP + L-Citrulline + L-Aspartate <=> AMP + Diphosphate + N-(L-Arginino)succinate (R01954, EC 6.3.4.5). Catalysed by argininosuccinate synthase: PC1_4149.
Step 3: N-(L-Arginino)succinate => L-Arginine + Fumarate. N-(L-Arginino)succinate <=> Fumarate + L-Arginine (R01086, EC 4.3.2.1). Catalysed by argininosuccinate lyase: PC1_4058.

Further reactions:
N-Acetyl-L-citrulline => L-Citrulline. N-Acetyl-L-citrulline + H2O <=> Acetate + L-Citrulline (R09107, EC 3.5.1.16). Catalysed by acetylornithine deacetylase: PC1_4061.
Ammonia => L-Glutamine. ATP + L-Glutamate + Ammonia <=> ADP + Orthophosphate + L-Glutamine (R00253, EC 6.3.1.2). Catalysed by glutamine synthetase: PC1_4220.
L-Glutamate <=> Ammonia. L-Glutamate + NADP+ + H2O <=> 2-Oxoglutarate + Ammonia + NADPH + H+ (R00248, EC 1.4.1.4). Catalysed by glutamate dehydrogenase (NADP+): PC1_4200.
Urea <=> Urea-1-carboxylate. ATP + Urea + HCO3- <=> ADP + Orthophosphate + Urea-1-carboxylate (R00774, EC 6.3.4.6). Catalysed by urea/guanidine carboxylase: PC1_2163, PC1_2393.
Urea-1-carboxylate => CO2. Urea-1-carboxylate + H2O <=> 2 CO2 + 2 Ammonia (R00005, EC 3.5.1.54). Catalysed by allophanate hydrolase: PC1_2164.
2-Oxoglutarate => L-Glutamate. L-Alanine + 2-Oxoglutarate <=> Pyruvate + L-Glutamate (R00258, EC 2.6.1.2). Catalysed by alanine-synthesizing transaminase: PC1_2774.
2-Oxoglutarate => L-Glutamate. L-Aspartate + 2-Oxoglutarate <=> Oxaloacetate + L-Glutamate (R00355, EC 2.6.1.1). Catalysed by aspartate aminotransferase: PC1_1783.

Modules complete in this genome:
Ornithine biosynthesis, glutamate => ornithine (M00028)
Arginine biosynthesis, ornithine => arginine (M00844)
